One subsystem of Gut microbiome atlas model msp_0273, a genome-scale metabolic model of [Clostridium] sp. CAG:510 (metagenomic species pangenome msp_0273): 8 reactions.
The model file names no subsystems; reactions are grouped by the subsystem or pathway that their identifiers have in BiGG, VMH, KEGG or MetaCyc, so a group may be only a fragment of its pathway.

reaction | equation | compartment | EC | gene rule | PMID
GTP:alpha-D-mannose-1-phosphate guanylyltransferase | GTP + D-Mannose1-phosphate <-> PPi + GDP-mannose | cytosol | 2.7.7.13 | - | -
GDPmannose 4,6-hydro-lyase | GDP-mannose -> H2O + GDP-4-dehydro-D-rhamnose | cytosol | 4.2.1.47 | - | -
GDP-L-fucose:NADP+ 4-oxidoreductase (3,5-epimerizing) | NADPH + H+ + GDP-4-dehydro-D-rhamnose -> NADP + GDP-L-fucose | cytosol | 1.1.1.271 | - | -
ATP:6-deoxy-L-galactose 1-phosphotransferase | ATP + L-Fucose <-> ADP + L-Fucose 1-phosphate | cytosol | 2.7.1.52 | - | -
Protein-N(pai)-phosphohistidine:sugar N(pai)-phosphotransferase | H+ + D-Mannose + Protein N-pros-phosphohistidine -> D-mannose-6-phosphate + Protein histidine | cytosol | 2.7.1.69 | - | -
Protein-N(pai)-phosphohistidine:sugar N(pai)-phosphotransferase | H+ + D-Fructose + Protein N-pros-phosphohistidine -> D-fructose-1-phosphate + Protein histidine | cytosol | 2.7.1.69 | - | -
ATP:D-fructose-1-phosphate 6-phosphotransferase | ATP + D-fructose-1-phosphate -> ADP + D-fructose-1,6-bisphosphate | cytosol | 2.7.1.56 | - | -
D-Fructose 1-phosphate D-glyceraldehyde-3-phosphate-lyase | D-fructose-1-phosphate -> Glycerone-phosphate + D-Glyceraldehyde | cytosol | 4.1.2.13 | - | -

Subsystem: Fructose and mannose metabolism